One subsystem of iCre1355_mixo (FarukEfe/McMasterU-iGEM-2025-Modelling), a genome-scale metabolic model of Chlamydomonas reinhardtii: 19 reactions and 15 genes.

1. 10-Formyltetrahydrofolate:L-glutamate ligase (ADP-forming), EC 6.3.2.17
   ATP + 10-Formyltetrahydrofolate + L-Glutamate -> ADP + Phosphate + 10-Formyltetrahydrofolyl L-glutamate  (mitochondria)
   Genes: Cre05.g239100.t1.1 or Cre05.g239067.t1.1

2. chorismate:L-glutamine aminotransferase, EC 2.6.1.85
   chorismate + L-Glutamine -> 4-Amino-4-deoxychorismate + L-Glutamate  (cytosol)
   Genes: Cre14.g620300.t1.2 and Cre03.g181400.t1.1

3. 4-amino-4-deoxychorismate pyruvate-lyase, EC 4.1.3.38
   4-Amino-4-deoxychorismate -> 4-Aminobenzoate + Pyruvate + H+  (cytosol)
   Genes: Cre13.g576400.t1.2

4. 2-Amino-4-hydroxy-6-hydroxymethyl-7,8-dihydropteridine:4-aminobenzoate 2-amino-4-hydroxydihydropteridine-6-methenyltransferase
   2-Amino-4-hydroxy-6-hydroxymethyl-7,8-dihydropteridine + 4-Aminobenzoate -> Dihydropteroate + H2O  (cytosol)
   Genes: Cre10.g428550.t1.2

5. 7,8-dihydropteroate:L-glutamate ligase (ADP-forming), EC 6.3.2.12, 6.3.2.17
   ATP + Dihydropteroate + L-Glutamate -> ADP + Phosphate + 7,8-Dihydrofolate + H+  (cytosol)
   Genes: Cre03.g176800.t1.1

6. 2-Amino-4-hydroxy-6-hydroxymethyl-7,8-dihydropteridine-diphosphate:4-aminobenzoate 2-amino-4-hydroxydihydropteridine-6-methenyltransferase, EC 2.5.1.15
   2-Amino-7,8-dihydro-4-hydroxy-6-(diphosphooxymethyl)pteridine + 4-Aminobenzoate -> Diphosphate + Dihydropteroate + H+  (cytosol)
   Genes: Cre10.g428550.t1.2

7. 10-Formyltetrahydrofolate:L-glutamate ligase (ADP-forming), EC 6.3.2.17
   ATP + 10-Formyltetrahydrofolate + L-Glutamate -> ADP + Phosphate + 10-Formyltetrahydrofolyl L-glutamate  (cytosol)
   Genes: Cre03.g176800.t1.1

8. Tetrahydrofolate:L-glutamate gamma-ligase (ADP-forming), EC 6.3.2.17
   ATP + 5,6,7,8-Tetrahydrofolate + L-Glutamate -> ADP + Phosphate + Tetrahydrofolyl-[Glu](2)  (cytosol)
   Genes: Cre03.g176800.t1.1

9. gamma-glutamyl hydrolase, EC 3.4.17.11
   Tetrahydrofolyl-[Glu](2) + H2O -> L-Glutamate + 5,6,7,8-Tetrahydrofolate + H+  (cytosol)
   Genes: Cre06.g275050.t1.1

10. Dihydrofolate:NAD+ oxidoreductase, EC 1.5.1.3
   Folate + NADH + H+ -> 7,8-Dihydrofolate + NAD+  (cytosol)
   Genes: Cre17.g715900.t1.2

11. GTP 7,8-8,9-dihydrolase, EC 3.5.4.16
   GTP + H2O -> 2-Amino-4-hydroxy-6-(erythro-1,2,3-trihydroxypropyl)dihydropteridinetriphosphate + Formate + 2 H+  (cytosol)
   Genes: Cre09.g393913.t1.1

12. 2-Amino-4-hydroxy-6-(erythro-1,2,3-trihydroxypropyl) dihydropteridine triphosphate phosphohydrolase (alkaline optimum), EC 3.1.3.1
   2-Amino-4-hydroxy-6-(erythro-1,2,3-trihydroxypropyl)dihydropteridinetriphosphate + 3 H2O -> 2-Amino-4-hydroxy-6-(D-erythro-1,2,3-trihydroxypropyl)-7,8-dihydropteridine + 3 Phosphate + H+  (cytosol)
   Genes: Cre05.g239850.t1.1 or Cre05.g239850.t2.1 or Cre05.g239850.t3.1

13. 2-Amino-4-hydroxy-6-(D-erythro-1,2,3-trihydroxypropyl)-7,8-dihydropteridine glycolaldehyde-lyase
   2-Amino-4-hydroxy-6-(D-erythro-1,2,3-trihydroxypropyl)-7,8-dihydropteridine <-> Glycolaldehyde + 2-Amino-4-hydroxy-6-hydroxymethyl-7,8-dihydropteridine  (cytosol)
   Genes: Cre02.g097450.t1.2

14. ATP:2-amino-4-hydroxy-6-hydroxymethyl-7,8-dihydropteridine 6'-pyrophosphotransferase
   ATP + 2-Amino-4-hydroxy-6-hydroxymethyl-7,8-dihydropteridine -> AMP + 2-Amino-7,8-dihydro-4-hydroxy-6-(diphosphooxymethyl)pteridine  (cytosol)
   Genes: Cre09.g393913.t1.1

15. Dihydroneopterin triphosphate pyrophosphatase, EC 3.6.1.67
   2-Amino-4-hydroxy-6-(erythro-1,2,3-trihydroxypropyl)dihydropteridinetriphosphate + H2O -> Dihydroneopterin phosphate + Diphosphate  (cytosol)
   Genes: Cre03.g184400.t1.2

16. Dihydroneopterin monophosphate dephosphorylase, EC 3.6.1, 3.6.1.-
   Dihydroneopterin phosphate + H2O -> 2-Amino-4-hydroxy-6-(D-erythro-1,2,3-trihydroxypropyl)-7,8-dihydropteridine + Phosphate  (cytosol)
   Genes: Cre03.g184400.t1.2

17. 5,6,7,8-Tetrahydrofolate:NAD+ oxidoreductase, EC 1.5.1.3
   Folate + 2 NADH + 2 H+ -> 5,6,7,8-Tetrahydrofolate + 2 NAD+  (cytosol)
   Genes: Cre17.g715900.t1.2

18. 5,6,7,8-Tetrahydrofolate:NADP+ oxidoreductase, EC 1.5.1.3
   Folate + 2 NADPH + 2 H+ -> 5,6,7,8-Tetrahydrofolate + 2 NADP+  (cytosol)
   Genes: Cre17.g715900.t1.2

19. Tetrahydrofolate:L-glutamate gamma-ligase (ADP-forming)
   ATP + 5,6,7,8-Tetrahydrofolate + L-Glutamate -> ADP + Phosphate + Tetrahydrofolyl-[Glu](2)  (mitochondria)
   Genes: Cre05.g239067.t1.1

Subsystem: Folate biosynthesis